Gut microbiome atlas model msp_0708: Arginine and proline metabolism
Organism: Ruminococcus sp. CAG:563 (metagenomic species pangenome msp_0708)
26 reactions.
The model file names no subsystems; reactions are grouped by the subsystem or pathway that their identifiers have in BiGG, VMH, KEGG or MetaCyc, so a group may be only a fragment of its pathway.

reaction | equation | compartment | EC | gene rule | PMID
L-Glutamate 5-semialdehyde:NAD+ oxidoreductase | H2O + NAD + L-Glutamate5-semialdehyde → NADH + L-Glutamate + 2 H+ | cytosol | 1.5.1.12 | - | -
ATP:L-glutamate 5-phosphotransferase | ATP + L-Glutamate + H+ ⇌ ADP + L-Glutamyl 5-phosphate | cytosol | 2.7.2.11 | - | -
L-Glutamate-5-semialdehyde:NADP+ 5-oxidoreductase (phosphorylationg) | NADP + Phosphate + L-Glutamate5-semialdehyde ⇌ NADPH + L-Glutamyl 5-phosphate | cytosol | 1.2.1.41 | - | -
Acetyl-CoA:L-glutamate N-acetyltransferase | Acetyl-CoA + L-Glutamate → CoA + H+ + N-Acetyl-L-glutamate | cytosol | 2.3.1.1 | - | -
N2-Acetyl-L-ornithine:L-glutamate N-acetyltransferase | L-Glutamate + N-Acetylornithine ⇌ Ornithine + N-Acetyl-L-glutamate | cytosol | 2.3.1.35 | - | -
L-Ornithine carboxy-lyase | Ornithine + H+ → CO2 + Putrescine | cytosol | 4.1.1.17 | - | -
Acetyl-CoA:alkane-alpha,omega-diamine N-acetyltransferase | Acetyl-CoA + Putrescine → CoA + H+ + N-Acetylputrescine | cytosol | 2.3.1.57 | - | -
putrescine:2-oxoglutarate aminotransferase | 2-Oxoglutarate + Putrescine ⇌ L-Glutamate + 4-Aminobutanal | cytosol | 2.6.1.29, 2.6.1.82 | - | -
N2-Acetyl-L-ornithine:2-oxoglutarate aminotransferase | 2-Oxoglutarate + N-Acetylornithine ⇌ L-Glutamate + 2-Acetamido-5-oxopentanoate | cytosol | 2.6.1.11 | - | -
N-Acetyl-L-glutamate-5-semialdehyde:NADP+ 5-oxidoreductase | NADP + Phosphate + 2-Acetamido-5-oxopentanoate ⇌ NADPH + n-acetylglutamyl-phosphate | cytosol | 1.2.1.38 | - | -
ATP:N-acetyl-L-glutamate 5-phosphotransferase | ATP + H+ + N-Acetyl-L-glutamate ⇌ ADP + n-acetylglutamyl-phosphate | cytosol | 2.7.2.8 | - | -
4-Aminobutyraldehyde:NAD+ oxidoreductase | H2O + NADP + 4-Aminobutanal → NADPH + 2 H+ + GABA | cytosol | 1.2.1.3 | - | -
4-aminobutanal:NAD+ 1-oxidoreductase | H2O + NAD + 4-Aminobutanal → NADH + 2 H+ + GABA | cytosol | 1.2.1.19, 1.2.1.3 | - | -
L-Ornithine ammonia-lyase(cyclizing) | Ornithine → NH3 + H+ + L-Proline | cytosol | 4.3.1.12 | - | -
L-Proline:NAD+ 5-oxidoreductase | NAD + L-Proline ⇌ NADH + H+ + 1-Pyrroline-5-carboxylate | cytosol | 1.5.1.2 | - | -
L-Proline:NADP+ 5-oxidoreductase | NADP + L-Proline ⇌ NADPH + H+ + 1-Pyrroline-5-carboxylate | cytosol | 1.5.1.2 | - | -
Carbamoyl-phosphate:L-ornithine carbamoyltransferase | Ornithine + Carbamoylphosphate → Phosphate + 2 H+ + Citrulline | cytosol | 2.1.3.3 | - | -
L-Arginine carboxy-lyase | L-Arginine + H+ → CO2 + Agmatine | cytosol | 4.1.1.19 | - | -
Agmatine iminohydrolase | H2O + Agmatine → NH3 + N-Carbamoylputrescine | cytosol | 3.5.3.12 | - | -
N-Carbamoylputrescine amidohydrolase | H2O + 2 H+ + N-Carbamoylputrescine → CO2 + NH3 + Putrescine | cytosol | 3.5.1.53 | - | -
trans-4-Hydroxy-L-proline:NAD+ 5-oxidoreductase | NAD + trans-4-Hydroxy-L-proline ⇌ NADH + H+ + 3-Hydroxy-L-1-pyrroline-5-carboxylate | cytosol | 1.5.1.2, 1.5.1.12 | - | -
trans-4-Hydroxy-L-proline:NADP+ 5-oxidoreductase | NADP + trans-4-Hydroxy-L-proline ⇌ NADPH + H+ + 3-Hydroxy-L-1-pyrroline-5-carboxylate | cytosol | 1.5.1.2, 1.5.1.12 | - | -
N4-Acetylaminobutanal:NAD+ oxidoreductase | H2O + NAD + N4-Acetylaminobutanal → NADH + 2 H+ + 4-Acetamidobutanoate | cytosol | 1.2.1.3 | - | -
L-erythro-4-Hydroxyglutamate:NAD+ oxidoreductase | H2O + NAD + L-4-Hydroxyglutamatesemialdehyde → NADH + 2 H+ + 4-Hydroxy-L-glutamate | cytosol | 1.5.1.12, 1.5.99.8 | - | -
L-1-Pyrroline-3-hydroxy-5-carboxylate:NAD+ oxidoreductase | NADH + H+ + 4-Hydroxy-L-glutamate → 2 H2O + NAD + 3-Hydroxy-L-1-pyrroline-5-carboxylate | cytosol | 1.5.1.12 | - | -
L-1-Pyrroline-3-hydroxy-5-carboxylate:NADP+ oxidoreductase | NADPH + H+ + 4-Hydroxy-L-glutamate → 2 H2O + NADP + 3-Hydroxy-L-1-pyrroline-5-carboxylate | cytosol | 1.5.1.12 | - | -